One subsystem of SRR9220158.asm1 (Gibbons-Lab/2021_microbiome_course_data), a genome-scale metabolic model of an organism or community that the file does not name: 58 reactions and 56 genes.
The model file names no subsystems; reactions are grouped by the subsystem or pathway that their identifiers have in BiGG, VMH, KEGG or MetaCyc, so a group may be only a fragment of its pathway.

1. Acetylornithine deacetylase, EC 3.5.1.14, 3.5.1.16
   N2-Acetyl-L-ornithine + H2O => Acetate + Ornithine  (cytosol)
   Genes: k141_196_72 or k141_71_127
   Rhea 15941, 15942; KEGG R00669; MetaNetX MNXR95377

2. Ornithine carbamoyltransferase, EC 2.1.3.3
   Carbamoyl phosphate + Ornithine <=> L-Citrulline + H+ + Phosphate  (cytosol)
   Genes: k141_101_20
   Rhea 19513, 19514; KEGG R01398; MetaNetX MNXR102137

3. Argininosuccinate synthase, EC 6.3.4.5
   L-Aspartate + ATP + L-Citrulline => AMP + N(omega)-(L-Arginino)succinate + H+ + Diphosphate  (cytosol)
   Genes: k141_137_156 or k141_71_130
   Rhea 10932, 10933; KEGG R01954; MetaNetX MNXR138060

4. Argininosuccinate lyase, EC 4.3.2.1
   N(omega)-(L-Arginino)succinate <=> L-Arginine + Fumarate  (cytosol)
   Genes: k141_137_156 or k141_71_130
   Rhea 24020, 24021; KEGG R01086; MetaNetX MNXR138059

5. Arginine decarboxylase, EC 4.1.1.19
   L-Arginine + H+ => Agmatine + CO2  (cytosol)
   Genes: k141_114_38 or k141_181_108
   Rhea 17641, 17642; KEGG R00566; MetaNetX MNXR95940

6. Agmatinase, EC 3.5.3.11
   Agmatine + H2O => Putrescine + Urea  (cytosol)
   Genes: k141_114_40
   Rhea 13929, 13930; KEGG R01157; MetaNetX MNXR95554

7. Putrescine Transaminase, EC 2.6.1.29, 2.6.1.82
   2-Oxoglutarate + Putrescine => 4-Aminobutanal + L-Glutamate  (cytosol)
   Genes: k141_114_337 or k141_137_62
   Rhea 23816, 23817; KEGG R01155; MetaNetX MNXR103337

8. Aminobutyraldehyde dehydrogenase, EC 1.2.1.-, 1.2.1.19, 1.2.1.3
   4-Aminobutanal + H2O + NAD+ => 4-Aminobutanoate + 2 H+ + NADH  (cytosol)
   Genes: k141_159_44 or k141_196_15 or k141_196_98 or k141_208_135 or k141_77_177
   Rhea 19105, 19106; KEGG R02549; MetaNetX MNXR95191

9. 4-aminobutyrate transaminase, EC 2.6.1.19
   4-Aminobutanoate + 2-Oxoglutarate => L-Glutamate + Succinic semialdehyde  (cytosol)
   Genes: k141_114_337 or k141_196_96 or k141_208_137
   Rhea 23352, 23353; KEGG R01648; MetaNetX MNXR95186

10. N-acetylglutamate synthase, EC 2.3.1.1
   Acetyl-CoA + L-Glutamate => N-Acetyl-L-glutamate + CoA + H+  (cytosol)
   Genes: k141_114_183 or k141_196_9
   Rhea 24292, 24293; KEGG R00259; MetaNetX MNXR95259

11. Acetylglutamate kinase, EC 2.7.2.8
   N-Acetyl-L-glutamate + ATP => N-Acetyl-L-glutamyl 5-phosphate + ADP  (cytosol)
   Genes: k141_71_129
   Rhea 14629, 14630; KEGG R02649; MetaNetX MNXR95256

12. N-acetyl-g-glutamyl-phosphate reductase, EC 1.2.1.38
   N-Acetyl-L-glutamate 5-semialdehyde + NADP+ + Phosphate <=> N-Acetyl-L-glutamyl 5-phosphate + H+ + NADPH  (cytosol)
   Genes: k141_71_128
   Rhea 21588, 21589; KEGG R03443; MetaNetX MNXR95530

13. Acetylornithine transaminase, EC 2.6.1.11
   N2-Acetyl-L-ornithine + 2-Oxoglutarate <=> N-Acetyl-L-glutamate 5-semialdehyde + L-Glutamate  (cytosol)
   Genes: k141_114_337 or k141_137_62 or k141_196_96 or k141_208_137 or k141_46_192
   Rhea 18049, 18050; KEGG R02283; MetaNetX MNXR95388

14. N-acetylornithine deacetylase
   N-Acetyl-L-glutamate 5-semialdehyde + H2O => Acetate + L-Glutamate 5-semialdehyde  (cytosol)
   Genes: k141_71_127
   Rhea 30503, 30504; MetaNetX MNXR101860

15. L-glutamate 5-semialdehyde dehydratase (spontaneous)
   L-Glutamate 5-semialdehyde => 1-Pyrroline-5-carboxylate + H2O + H+  (cytosol)
   Genes: none (spontaneous)
   Rhea 28234, 28235; KEGG R03314; MetaNetX MNXR99897

16. 1-pyrroline-5-carboxylate dehydrogenase, EC 1.2.1.88, 1.5.1.12
   1-Pyrroline-5-carboxylate + 2 H2O + NAD+ => L-Glutamate + H+ + NADH  (cytosol)
   Genes: k141_191_62
   Rhea 16417, 16418; KEGG R00707; MetaNetX MNXR102301

17. Glutamate 5-kinase, EC 2.7.2.11
   ATP + L-Glutamate => ADP + L-Glutamate 5-phosphate  (cytosol)
   Genes: k141_53_67 or k141_53_68
   Rhea 14877, 14878; KEGG R00239; MetaNetX MNXR100277

18. Glutamate-5-semialdehyde dehydrogenase, EC 1.2.1.41
   L-Glutamate 5-phosphate + H+ + NADPH => L-Glutamate 5-semialdehyde + NADP+ + Phosphate  (cytosol)
   Genes: k141_53_67
   Rhea 19541, 19542; KEGG R03313; MetaNetX MNXR99896

19. Ornithine transaminase, EC 2.6.1.13
   2-Oxoglutarate + Ornithine <=> L-Glutamate 5-semialdehyde + L-Glutamate  (cytosol)
   Genes: k141_137_62 or k141_208_137 or k141_46_192
   Rhea 25160, 25161; KEGG R00667; MetaNetX MNXR102220

20. 2-keto-4-methylthiobutyrate transamination, EC 2.6.1.5, 2.6.1.57
   2-keto-4-methylthiobutyrate + L-Glutamate => 2-Oxoglutarate + L-Methionine  (cytosol)
   Genes: k141_181_48
   Rhea 25796, 25797; KEGG R07396; MetaNetX MNXR95923

21. L erythro 4 Hydroxyglutamate2 oxoglutarate aminotransferase, EC 2.6.1.23
   2-Oxoglutarate + L erythro 4 Hydroxyglutamate => 4 Hydroxy 2 oxoglutarate + L-Glutamate  (cytosol)
   Genes: k141_147_129 or k141_181_48 or k141_196_20 or k141_208_11 or k141_219_130 or k141_65_188
   MetaNetX MNXR97908

22. Succinylornithine transaminase, EC 2.6.1.81
   2-Oxoglutarate + N2-Succinyl-L-ornithine => L-Glutamate + N2-Succinyl-L-glutamate 5-semialdehyde  (cytosol)
   Genes: k141_208_137 or k141_46_192
   Rhea 16953, 16954; KEGG R04217; MetaNetX MNXR104477

23. Succinylglutamic semialdehyde dehydrogenase, EC 1.2.1.71
   H2O + NAD+ + N2-Succinyl-L-glutamate 5-semialdehyde => 2 H+ + NADH + N2-Succinyl-L-glutamate  (cytosol)
   Genes: k141_208_135
   Rhea 10812, 10813; KEGG R05049; MetaNetX MNXR104368

24. Succinylglutamate desuccinylase, EC 3.5.1.96
   H2O + N2-Succinyl-L-glutamate => L-Glutamate + Succinate  (cytosol)
   Genes: k141_208_133
   Rhea 15169, 15170; KEGG R00411; MetaNetX MNXR104362

25. Glutamate 5 semialdehyde dehydrogenase, EC 1.2.1.41
   L-Glutamate 5-phosphate + H+ + NADH => L-Glutamate 5-semialdehyde + NAD+ + Phosphate  (cytosol)
   Genes: k141_53_67
   MetaNetX MNXR99898

26. Pyrroline-5-carboxylate reductase, EC 1.5.1.2
   1-Pyrroline-5-carboxylate + 2 H+ + NADPH => NADP+ + L-Proline  (cytosol)
   Genes: k141_77_108
   Rhea 14109, 14110; KEGG R01251; MetaNetX MNXR102302

27. Proline dehydrogenase, EC 1.5.-.-, 1.5.99.8
   FAD + L-Proline => 1-Pyrroline-5-carboxylate + FADH2 + H+  (cytosol)
   Genes: k141_191_62
   Rhea 26124, 26125; KEGG R10507; MetaNetX MNXR103187

28. Pyrroline-5-carboxylate reductase(nadh), EC 1.5.1.2, 1.5.99.8
   1-Pyrroline-5-carboxylate + 2 H+ + NADH => NAD+ + L-Proline  (cytosol)
   Genes: k141_77_108
   Rhea 14105, 14106; KEGG R01248; MetaNetX MNXR102303

29. Proline dehydrogenase (q8)
   L-Proline + Ubiquinone-8 => 1-Pyrroline-5-carboxylate + H+ + Ubiquinol-8  (cytosol)
   Genes: k141_191_62

30. PROR
   L-Proline <=> D-Proline + H+  (cytosol)

31. Succinate-semialdehyde dehydrogenase (NAD), EC 1.2.1.16, 1.2.1.24
   H2O + NAD+ + Succinic semialdehyde => 2 H+ + NADH + Succinate  (cytosol)
   Genes: k141_114_338 or k141_137_110 or k141_19_20 or k141_94_22
   Rhea 13217, 13218; KEGG R00713; MetaNetX MNXR104540

32. Succinate-semialdehyde dehydrogenase (NADP), EC 1.2.1.16, 1.2.1.79
   H2O + NADP+ + Succinic semialdehyde => 2 H+ + NADPH + Succinate  (cytosol)
   Genes: k141_114_338 or k141_161_54 or k141_19_20 or k141_94_22
   Rhea 13213, 13214; KEGG R00714; MetaNetX MNXR104541

33. Spermidine synthase, EC 2.5.1.16
   S-Adenosylmethioninamine + Putrescine => 5-Methylthioadenosine + H+ + Spermidine  (cytosol)
   Genes: k141_78_80
   Rhea 12721, 12722; KEGG R01920; MetaNetX MNXR95860

34. Methylthioadenosine nucleosidase, EC 3.2.2.16, 3.2.2.9
   5-Methylthioadenosine + H2O => 5-Methylthio-D-ribose + Adenine  (cytosol)
   Genes: k141_78_42
   Rhea 13617, 13618; KEGG R01401; MetaNetX MNXR101744

35. 5-methylthioribose kinase, EC 2.7.1.100
   5-Methylthio-D-ribose + ATP => 5-Methylthio-5-deoxy-D-ribose 1-phosphate + ADP + H+  (cytosol)
   Genes: k141_215_5
   Rhea 22312, 22313; KEGG R04143; MetaNetX MNXR101760

36. 5-methylthioribose-1-phosphate isomerase, EC 5.3.1.23
   5-Methylthio-5-deoxy-D-ribose 1-phosphate <=> 5-Methylthio-5-deoxy-D-ribulose 1-phosphate  (cytosol)
   Genes: k141_215_5 or k141_215_6
   Rhea 19989, 19990; KEGG R04420; MetaNetX MNXR101759

37. 5-Methylthio-5-deoxy-D-ribulose 1-phosphate dehydratase, EC 4.2.1.109
   5-Methylthio-5-deoxy-D-ribulose 1-phosphate => 2,3-diketo-5-methylthio-1-phosphopentane + H2O  (cytosol)
   Rhea 15549, 15550; KEGG R07392; MetaNetX MNXR125830

38. Glutathionylspermidine synthetase, EC 6.3.1.8, 6.3.1.9
   ATP + Reduced glutathione + Spermidine => ADP + Glutathionylspermidine + H+ + Phosphate  (cytosol)
   Genes: k141_131_60
   Rhea 21272, 21273; KEGG R01917; MetaNetX MNXR100438

39. Glutathionylspermidine amidase, EC 3.5.1.-, 3.5.1.78
   Glutathionylspermidine + H2O => Reduced glutathione + Spermidine  (cytosol)
   Genes: k141_131_60
   Rhea 17173, 17174; KEGG R01918; MetaNetX MNXR100437

40. Arginine racemase
   L-Arginine <=> D-Arginine  (cytosol)
   Genes: k141_181_47

41. Arginine succinyltransferase, EC 2.3.1.109
   L-Arginine + Succinyl-CoA => CoA + H+ + N2-Succinyl-L-arginine  (cytosol)
   Genes: k141_208_136
   Rhea 15185, 15186; KEGG R00832; MetaNetX MNXR96115

42. Succinylarginine dihydrolase, EC 3.5.3.23
   2 H2O + 2 H+ + N2-Succinyl-L-arginine => CO2 + 2 Ammonium + N2-Succinyl-L-ornithine  (cytosol)
   Genes: k141_208_134
   Rhea 19533, 19534; KEGG R04189; MetaNetX MNXR104239

43. Ornithine carbamoyltransferase  catabolic
   L-Citrulline + H+ + Phosphate => Carbamoyl phosphate + Ornithine  (cytosol)
   Genes: k141_101_20

44. Ornithine Decarboxylase, EC 4.1.1.17
   H+ + Ornithine => CO2 + Putrescine  (cytosol)
   Genes: k141_114_10 or k141_114_162
   Rhea 22964, 22965; KEGG R00670; MetaNetX MNXR102209

45. Adenosylmethionine decarboxylase, EC 4.1.1.50
   S-Adenosyl-L-methionine + H+ => S-Adenosylmethioninamine + CO2  (cytosol)
   Genes: k141_78_81
   Rhea 15981, 15982; KEGG R00178; MetaNetX MNXR95455

46. Aminopeptidase (pro-gly)
   H2O + L-Prolinylglycine => Glycine + L-Proline  (cytosol)
   Genes: k141_101_14 or k141_219_134 or k141_53_73 or k141_5_75
   Rhea 28799, 28800; MetaNetX MNXR95829

47. Arginine decarboxylase, EC 4.1.1.19
   L-Arginine + H+ => Agmatine + CO2  (periplasm)
   Genes: k141_114_38
   Rhea 17641, 17642; KEGG R00566; MetaNetX MNXR95940

48. Carbamoyl-phosphate synthase (glutamine-hydrolysing), EC 6.3.5.5
   2 ATP + L-Glutamine + H2O + Bicarbonate => 2 ADP + Carbamoyl phosphate + L-Glutamate + 2 H+ + Phosphate  (cytosol)
   Genes: k141_101_28 or k141_78_165 or k141_78_166 or (k141_78_165 and k141_78_166)
   Rhea 18633, 18634; KEGG R00575; MetaNetX MNXR96485

49. Oxoarginine decarboxylase, EC 4.1.1.75
   2-Oxoarginine + H+ => CO2 + 4-Guanidinobutanal  (cytosol)
   Rhea 11340, 11341; KEGG R03178; MetaNetX MNXR102132

50. 4 Guanidinobutanoate, EC 1.2.1.54
   4-Guanidinobutanal + H2O + NAD+ => 4 Guanidinobutanoate + 2 H+ + NADH  (cytosol)
   Genes: k141_196_98
   Rhea 14381, 14382; KEGG R03177; MetaNetX MNXR100083

51. 4-Guanidinobutanoate amidinohydrolase, EC 3.5.3.7
   4 Guanidinobutanoate + H2O => 4-Aminobutanoate + Urea  (cytosol)
   Genes: k141_114_40
   Rhea 19501, 19502; KEGG R01990; MetaNetX MNXR100467

52. L hydroxyproline reductase  NAD, EC 1.5.1.12, 1.5.1.2
   L 1 Pyrroline 3 hydroxy 5 carboxylate + 2 H+ + NADH => Trans 4 Hydroxy L proline + NAD+  (cytosol)
   Genes: k141_77_108
   KEGG R03291; MetaNetX MNXR100698

53. L hydroxyproline reductase  NADP, EC 1.5.1.12, 1.5.1.2
   L 1 Pyrroline 3 hydroxy 5 carboxylate + 2 H+ + NADPH <=> Trans 4 Hydroxy L proline + NADP+  (cytosol)
   Genes: k141_77_108
   KEGG R03293; MetaNetX MNXR100699

54. Trans-4-Hydroxy-L-proline:NAD+ 5-oxidoreductase Arginine and proline metabolism EC:1.5.1.2, EC 1.5.1.12
   Trans 4 Hydroxy L proline + NAD+ <=> L 1 Pyrroline 3 hydroxy 5 carboxylate + 2 H+ + NADH  (cytosol)
   Genes: k141_191_62
   KEGG R03291; MetaNetX MNXR100698

55. L-1-pyrroline-3-hydroxy-5-carboxylate dehydrogenase, EC 1.2.1.88, 1.5.1.12
   L 1 Pyrroline 3 hydroxy 5 carboxylate + 2 H2O + NAD+ => L erythro 4 Hydroxyglutamate + H+ + NADH  (cytosol)
   Genes: k141_191_62
   Rhea 31155, 31156; KEGG R04444; MetaNetX MNXR102616

56. PY5CCR
   L 1 Pyrroline 3 hydroxy 5 carboxylate + NADH + 2 H+ => Trans 4 Hydroxy L proline + NAD+  (cytosol)
   Genes: k141_77_108

57. PY5CCR2
   L 1 Pyrroline 3 hydroxy 5 carboxylate + NADPH + 2 H+ => Trans 4 Hydroxy L proline + NADP+  (cytosol)
   Genes: k141_77_108

58. PY5CDHE
   L 1 Pyrroline 3 hydroxy 5 carboxylate + 2 H2O + NADP+ => L erythro 4 Hydroxyglutamate + H+ + NADPH  (cytosol)
   Genes: k141_191_62

Subsystem: Arginine and proline metabolism